Organism: Saccharomyces cerevisiae
Category: Metabolite Pathway / Metabolic

Summary:
The biosynthesis of cardiolipin (CL) begins in the endoplasmic reticulum. Glycerone phosphate interacts with an NADPH resulting in the release of NADP and glycerol 3-phosphate. Glycerol 3-phosphate reacts with glycerol-3-phosphate O-acyltransferase resulting in the release of 1-acyl-sn-glycerol 3-phosphate (lysophosphatidic acid or LysoPA). The resulting compound reacts with an acyl-CoA via lysophosphatidate acyltransferase, resulting in the release of a phosphatidic acid (PA or 1,2-diacyl-sn-glycerol 3-phosphate). Phosphatidic acid is transported to the mitochondrial outer membrane. Once in, it gets transported into the mitochondrial inner membrane. The phosphatidic acid reacts with cytidine triphosphate through a phosphatidate cytidyltransferase resulting in the release of a CDP-diacylglycerol (CDP-DG). The resulting compound reacts with a glycerol 3-phosphate through a CDP-diacylglycerol-glycerol-3-phosphate 3-phosphatidyltransferase resulting in the release of cytidine monophosphate and phosphatidylglycerophosphate (PGP). PGP reacts with phosphatidylglycerophosphatase GEP4 resulting in the release of phosphatidylglycerol (PG). PG reacts with a CDP-DG through a cardiolipin synthase resulting in the release of CL and cytidine monophosphate. Cardiolipin remodelling begins with the removal of an acyl chain to form 1-monolysocardiolipin (1-MLCL) via the lipase Cld1p. This is followed by the enzyme Taz1p transferring an acyl chain from a phospholipid (e.g. phosphatidylcholine) to reform cardiolipin.

Steps:
1. Hydrogen Ion + Glycerone phosphate + NADPH => NADP + Glycerol 3-phosphate
2. (2E)-Hexadecenoyl-CoA + Glycerol 3-phosphate => Coenzyme A + 1-palmitoylglycerol 3-phosphate; enzyme: Glycerol-3-phosphate O-acyltransferase (GPT2, SCT1)
3. Palmityl-CoA + 1-palmitoylglycerol 3-phosphate => Coenzyme A + PA(15:1(11Z)/15:1(11Z)); enzyme: oleoyl-CoA: lysophosphatidate acyltransferase (LOA1, ALE1, TGL4, SLC1, TGL5)
4. Transport: PA(15:1(11Z)/15:1(11Z)) [Mitochondrial Outer Membrane] => PA(15:1(11Z)/15:1(11Z)) [Inner Membrane]; transporter: Ups1/Mdm35p heterodimer (UPS1, MDM35)
5. Transport: PA(15:1(11Z)/15:1(11Z)) [Endoplasmic Reticulum] => PA(15:1(11Z)/15:1(11Z)) [Mitochondrial Outer Membrane]; transporter: ERMES COMPLEX (MMM1, MDM12, MDM10, MDM34)
6. Cytidine triphosphate + PA(15:1(11Z)/15:1(11Z)) + Hydrogen Ion => CDP-DG(15:1(11Z)/15:1(11Z)) + Pyrophosphate; enzyme: Phosphatidate cytidylyltransferase (CDS1, TAM41); EC 2.7.7.41
7. CDP-DG(15:1(11Z)/15:1(11Z)) + Glycerol 3-phosphate => Cytidine monophosphate + Hydrogen Ion + PGP(15:1(11Z)/15:1(11Z)); enzyme: CDP-diacylglycerol--glycerol-3-phosphate 3-phosphatidyltransferase (PGS1); EC 2.7.8.5
8. Water + PGP(15:1(11Z)/15:1(11Z)) => PG(15:1(11Z)/15:1(11Z)) + Phosphate; enzyme: Phosphatidylglycerophosphatase GEP4, mitochondrial (GEP4); EC 3.1.3.27
9. PG(15:1(11Z)/15:1(11Z)) + CDP-DG(16:1(9Z)/24:1(11Z)) => Cytidine monophosphate + Hydrogen Ion + CL(15:1(11Z)/15:1(11Z)/16:1(9Z)/24:1(11Z)); enzyme: Cardiolipin synthase (CMP-forming) (CRD1); EC 2.7.8.41
10. CL(15:1(11Z)/15:1(11Z)/16:1(9Z)/24:1(11Z)) => CL(15:1(11Z)/15:1(11Z)/16:1(9Z)/24:1(11Z)) (the change is not specified)
11. CL(15:1(11Z)/15:1(11Z)/16:1(9Z)/24:1(11Z)) => 1-MLCL(0:0/16:0/16:0/16:0); enzyme: lipase Cldp1 (CENPK1137D_3078)
12. 1-MLCL(0:0/16:0/16:0/16:0) => 2-MLCL(16:0/16:0/16:0/0:0)
13. 2-MLCL(16:0/16:0/16:0/0:0) => 2-MLCL(16:0/16:0/16:0/0:0) (the change is not specified)
14. 2-MLCL(16:0/16:0/16:0/0:0) => CL(15:1(11Z)/15:1(11Z)/16:1(9Z)/24:1(11Z)); enzyme: transacylase Taz1p (CENPK1137D_1833)

Proteins:
Glycerol-3-phosphate O-acyltransferase 2 (GPT2, P36148); Glycerol-3-phosphate O-acyltransferase 1 (SCT1, P32784); acyl-CoA:lyso-phospholipid acyltransferase (ALE1, Q08548); Probable 1-acyl-sn-glycerol-3-phosphate acyltransferase (SLC1, P33333); Lipase 4 (TGL4, P36165); Lysophosphatidic acid:oleoyl-CoA acyltransferase 1 (LOA1, Q06508); Lipase 5 (TGL5, Q12043); CDP-diacylglycerol--glycerol-3-phosphate 3-phosphatidyltransferase (PGS1, P25578); Phosphatidate cytidylyltransferase, mitochondrial (TAM41, P53230); Phosphatidylglycerophosphatase GEP4, mitochondrial (GEP4, P38812); Protein UPS1, mitochondrial (UPS1, Q05776); Mitochondrial distribution and morphology protein 34 (MDM34, P53083); Phosphatidate cytidylyltransferase (CDS1, P38221); Mitochondrial distribution and morphology protein 35 (MDM35, O60200); Maintenance of mitochondrial morphology protein 1 (MMM1, P41800); Mitochondrial distribution and morphology protein 10 (MDM10, P18409); Mitochondrial distribution and morphology protein 12 (MDM12, Q92328); Cardiolipin synthase (CMP-forming) (CRD1, Q07560); lipase Cldp1 (CENPK1137D_3078, N1P9W4); transacylase Taz1p (CENPK1137D_1833, N1NWI7)

Metabolites:
(2E)-Hexadecenoyl-CoA; 1-MLCL(0:0/16:0/16:0/16:0); 1-palmitoylglycerol 3-phosphate; 2-MLCL(16:0/16:0/16:0/0:0); CDP-DG(15:1(11Z)/15:1(11Z)); CDP-DG(16:1(9Z)/24:1(11Z)); CL(15:1(11Z)/15:1(11Z)/16:1(9Z)/24:1(11Z)); Coenzyme A; Cytidine monophosphate; Cytidine triphosphate; Glycerol 3-phosphate; Glycerone phosphate; Hydrogen Ion; NADP; NADPH; PA(15:1(11Z)/15:1(11Z)); PG(15:1(11Z)/15:1(11Z)); PGP(15:1(11Z)/15:1(11Z)); Palmityl-CoA; Phosphate; Pyrophosphate; Water

References:
PMID 8196651, PMID 7961476, PMID 15210723, PMID 7476212, PMID 8789261, PMID 9169874, PMID 11544256, PMID 8196765, PMID 24374639, PMID 7608137, PMID 1332308, PMID 8972579, PMID 8203164

Pathway: Cardiolipin Biosynthesis CL(15:1(11Z)/15:1(11Z)/16:1(9Z)/24:1(11Z)) (SMP0011009, PW011867)